BiGGr 562_15197: Transport, Outer Membrane Porin (part 2 of 2)
Organism: Escherichia coli (genome 562.15197)
275 reactions and 7 genes.

- D-mannitol [extracellular space] <-> D-mannitol [periplasm]. mannitol transport via diffusion (extracellular to periplasm), encoded by JPFOGHPK_01290 or JPFOGHPK_04068 or JPFOGHPK_05118 or JPFOGHPK_00752.
- D-glucopyranose 6-phosphate(2-) [extracellular space] <-> D-glucopyranose 6-phosphate(2-) [periplasm]. glucose 6-phosphate transport via diffusion (extracellular to periplasm), encoded by JPFOGHPK_05118 or JPFOGHPK_00752 or JPFOGHPK_01290 or JPFOGHPK_04068.
- sodium(1+) [extracellular space] <-> sodium(1+) [periplasm]. sodium transport via diffusion (extracellular to periplasm), encoded by JPFOGHPK_05118 or JPFOGHPK_00752 or JPFOGHPK_01290 or JPFOGHPK_04068.
- molybdate [extracellular space] <-> molybdate [periplasm]. molybdate transport via diffusion (extracellular to periplasm), encoded by JPFOGHPK_05118 or JPFOGHPK_00752 or JPFOGHPK_01290 or JPFOGHPK_04068.
- nickel(2+) [extracellular space] <-> nickel(2+) [periplasm]. nickel transport via diffusion (extracellular to periplasm), encoded by JPFOGHPK_05118 or JPFOGHPK_00752 or JPFOGHPK_01290 or JPFOGHPK_04068.
- nicotinate [extracellular space] <-> nicotinate [periplasm]. Nicotinic acid transport via diffusion (extracellular to periplasm), encoded by JPFOGHPK_05118 or JPFOGHPK_00752 or JPFOGHPK_01290 or JPFOGHPK_04068.
- ammonium [extracellular space] <-> ammonium [periplasm]. ammonia transport via diffusion (extracellular to periplasm), encoded by JPFOGHPK_01290 or JPFOGHPK_04068 or JPFOGHPK_05118 or JPFOGHPK_00752.
- hydrogen peroxide [extracellular space] <-> hydrogen peroxide [periplasm]. hydrogen peroxide transport via diffusion (external), encoded by JPFOGHPK_05118 or JPFOGHPK_00752 or JPFOGHPK_01290 or JPFOGHPK_04068.
- adenine [extracellular space] <-> adenine [periplasm]. adenine transport via diffusion (extracellular to periplasm), encoded by JPFOGHPK_05118 or JPFOGHPK_00752 or JPFOGHPK_01290 or JPFOGHPK_04068.
- arsenite(3-) [extracellular space] <-> arsenite(3-) [periplasm]. arsenite transport via diffusion (extracellular to periplasm), encoded by JPFOGHPK_05118 or JPFOGHPK_00752 or JPFOGHPK_01290 or JPFOGHPK_04068.
- agmatinium(2+) [extracellular space] <-> agmatinium(2+) [periplasm]. agmatine transport via diffusion (extracellular to periplasm), encoded by JPFOGHPK_05118 or JPFOGHPK_00752 or JPFOGHPK_01290 or JPFOGHPK_04068.
- L-alanine [extracellular space] <-> L-alanine [periplasm]. L-alanine transport via diffusion (extracellular to periplasm), encoded by JPFOGHPK_05118 or JPFOGHPK_01290 or JPFOGHPK_04068 or JPFOGHPK_00752.
- beta-alanine [extracellular space] <-> beta-alanine [periplasm]. beta-alanine transport via diffusion (extracellular to periplasm), encoded by JPFOGHPK_05118 or JPFOGHPK_00752 or JPFOGHPK_01290 or JPFOGHPK_04068.
- D-alanine [extracellular space] <-> D-alanine [periplasm]. D-Alanine transport via diffusion (extracellular to periplasm), encoded by JPFOGHPK_05118 or JPFOGHPK_00752 or JPFOGHPK_01290 or JPFOGHPK_04068.
- 2-(alpha-D-mannosyl)-D-glycerate [extracellular space] <-> 2-(alpha-D-mannosyl)-D-glycerate [periplasm]. 2-O-alpha-mannosyl-D-glycerate transport via diffusion (extracellular to periplasm), encoded by JPFOGHPK_05118 or JPFOGHPK_00752 or JPFOGHPK_01290 or JPFOGHPK_04068.
- adenosine 5'-monophosphate(2-) [extracellular space] <-> adenosine 5'-monophosphate(2-) [periplasm]. AMP transport via diffusion (extracellular to periplasm), encoded by JPFOGHPK_04068 or JPFOGHPK_05118 or JPFOGHPK_00752 or JPFOGHPK_01290.
- D-fructofuranuronate [extracellular space] <-> D-fructofuranuronate [periplasm]. D-fructuronate transport via diffusion (extracellular), encoded by JPFOGHPK_05118 or JPFOGHPK_00752 or JPFOGHPK_01290 or JPFOGHPK_04068.
- aldehydo-L-arabinose [extracellular space] <-> aldehydo-L-arabinose [periplasm]. L-arabinose transport via diffusion (extracellular to periplasm), encoded by JPFOGHPK_05118 or JPFOGHPK_00752 or JPFOGHPK_01290 or JPFOGHPK_04068.
- L-argininium(1+) [extracellular space] <-> L-argininium(1+) [periplasm]. L-arginine transport via diffusion (extracellular to periplasm), encoded by JPFOGHPK_05118 or JPFOGHPK_00752 or JPFOGHPK_01290 or JPFOGHPK_04068.
- L-ascorbic acid [extracellular space] <-> L-ascorbic acid [periplasm]. L-ascorbate transport via diffusion (extracellular to periplasm), encoded by JPFOGHPK_05118 or JPFOGHPK_00752 or JPFOGHPK_01290 or JPFOGHPK_04068.
- D-glycerate [extracellular space] <-> D-glycerate [periplasm]. D-glycerate transport via diffusion (extracellular to periplasm), encoded by JPFOGHPK_05118 or JPFOGHPK_00752 or JPFOGHPK_01290 or JPFOGHPK_04068.
- butyrate [extracellular space] <-> butyrate [periplasm]. Butyrate transport via diffusion (extracellular to periplasm), encoded by JPFOGHPK_05118 or JPFOGHPK_00752 or JPFOGHPK_01290 or JPFOGHPK_04068.
- choline [extracellular space] <-> choline [periplasm]. choline transport via diffusion (extracellular to periplasm), encoded by JPFOGHPK_05118 or JPFOGHPK_00752 or JPFOGHPK_01290 or JPFOGHPK_04068.
- S-methyl-L-methionine [extracellular space] <-> S-methyl-L-methionine [periplasm]. S-methyl-L-methionine transport via diffusion (extracellular to periplasm), encoded by JPFOGHPK_05118 or JPFOGHPK_00752 or JPFOGHPK_01290 or JPFOGHPK_04068.
- iron(3+) [extracellular space] <-> iron(3+) [periplasm]. iron (III) transport via diffusion (extracellular to periplasm), encoded by JPFOGHPK_05118 or JPFOGHPK_00752 or JPFOGHPK_01290 or JPFOGHPK_04068.
- magnesium(2+) [extracellular space] <-> magnesium(2+) [periplasm]. magnesium (Mg+2) transport via diffusion (extracellular to periplasm), encoded by JPFOGHPK_05118 or JPFOGHPK_00752 or JPFOGHPK_01290 or JPFOGHPK_04068.
- zinc(2+) [extracellular space] <-> zinc(2+) [periplasm]. zinc (Zn+2) transport via diffusion (extracellular to periplasm), encoded by JPFOGHPK_05118 or JPFOGHPK_00752 or JPFOGHPK_01290 or JPFOGHPK_04068.
- cadmium(2+) [extracellular space] <-> cadmium(2+) [periplasm]. cadmium (Cd+2) transport via diffusion (extracellular to periplasm), encoded by JPFOGHPK_05118 or JPFOGHPK_00752 or JPFOGHPK_01290 or JPFOGHPK_04068.
- CO2 [extracellular space] <-> CO2 [periplasm]. CO2 transport via diffusion (extracellular to periplasm), encoded by JPFOGHPK_05118 or JPFOGHPK_00752 or JPFOGHPK_01290 or JPFOGHPK_04068.
- (R)-carnitine [extracellular space] <-> (R)-carnitine [periplasm]. L-carnitine transport via diffusion (extracellular to periplasm), encoded by JPFOGHPK_05118 or JPFOGHPK_00752 or JPFOGHPK_01290 or JPFOGHPK_04068.
- cobalt(2+) [extracellular space] <-> cobalt(2+) [periplasm]. cobalt (Co+2) transport via diffusion (extracellular to periplasm), encoded by JPFOGHPK_05118 or JPFOGHPK_00752 or JPFOGHPK_01290 or JPFOGHPK_04068.
- 2'-deoxyinosine [extracellular space] <-> 2'-deoxyinosine [periplasm]. deoxyinosine transport via diffusion (extracellular to periplasm), encoded by JPFOGHPK_05118 or JPFOGHPK_00752 or JPFOGHPK_01290 or JPFOGHPK_04068.
- 2'-deoxyinosine 5'-phosphate(2-) [extracellular space] <-> 2'-deoxyinosine 5'-phosphate(2-) [periplasm]. dIMP transport via diffusion (extracellular to periplasm), encoded by JPFOGHPK_05118 or JPFOGHPK_00752 or JPFOGHPK_01290 or JPFOGHPK_04068.
- dimethyl sulfide [extracellular space] <-> dimethyl sulfide [periplasm]. Dimethyl sulfide transport via diffusion (extracellular to periplasm), encoded by JPFOGHPK_05118 or JPFOGHPK_00752 or JPFOGHPK_01290 or JPFOGHPK_04068.
- cytosine [extracellular space] <-> cytosine [periplasm]. cytosine transport via diffusion (extracellular to periplasm), encoded by JPFOGHPK_05118 or JPFOGHPK_00752 or JPFOGHPK_01290 or JPFOGHPK_04068.
- cyanate [extracellular space] <-> cyanate [periplasm]. Cyanate transport via diffusion (extracellular to periplasm), encoded by JPFOGHPK_04068 or JPFOGHPK_05118 or JPFOGHPK_00752 or JPFOGHPK_01290.
- mercury(2+) [extracellular space] <-> mercury(2+) [periplasm]. mercury (Hg+2) transport via diffusion (extracellular to periplasm), encoded by JPFOGHPK_05118 or JPFOGHPK_00752 or JPFOGHPK_01290 or JPFOGHPK_04068.
- xanthosine [extracellular space] <-> xanthosine [periplasm]. xanthosine transport via diffusion (extracellular to periplasm), encoded by JPFOGHPK_05118 or JPFOGHPK_00752 or JPFOGHPK_01290 or JPFOGHPK_04068.
- L-cysteine zwitterion [extracellular space] <-> L-cysteine zwitterion [periplasm]. L-cysteine transport via diffusion (extracellular to periplasm), encoded by JPFOGHPK_05118 or JPFOGHPK_00752 or JPFOGHPK_01290 or JPFOGHPK_04068.
- cytidine [extracellular space] <-> cytidine [periplasm]. cytidine transport via diffusion (extracellular to periplasm), encoded by JPFOGHPK_05118 or JPFOGHPK_00752 or JPFOGHPK_01290 or JPFOGHPK_04068.
- L-alanine-D-glutamate-meso-2,6-diaminoheptanedioate-D-alanine [extracellular space] <-> L-alanine-D-glutamate-meso-2,6-diaminoheptanedioate-D-alanine [periplasm]. LalaDgluMdapDala (pentapeptide) transport via diffusion (extracellular to periplasm), encoded by JPFOGHPK_05118 or JPFOGHPK_00752 or JPFOGHPK_01290 or JPFOGHPK_04068.
- dihydroxyacetone [extracellular space] <-> dihydroxyacetone [periplasm]. Dihydroxyacetone transport via diffusion (extracellular to periplasm), encoded by JPFOGHPK_05118 or JPFOGHPK_00752 or JPFOGHPK_01290 or JPFOGHPK_04068.
- ethanol [extracellular space] <-> ethanol [periplasm]. ethanol transport via diffusion (extracellular to periplasm), encoded by JPFOGHPK_05118 or JPFOGHPK_00752 or JPFOGHPK_01290 or JPFOGHPK_04068.
- decanoate [extracellular space] <-> decanoate [periplasm]. Decanoate transport via diffusion (extracellular to periplasm), encoded by JPFOGHPK_05118 or JPFOGHPK_00752 or JPFOGHPK_01290 or JPFOGHPK_04068.
- acetoacetate [extracellular space] <-> acetoacetate [periplasm]. acetoacetate transport via diffusion (extracellular to periplasm), encoded by JPFOGHPK_05118 or JPFOGHPK_00752 or JPFOGHPK_01290 or JPFOGHPK_04068.
- 2'-deoxyguanosine [extracellular space] <-> 2'-deoxyguanosine [periplasm]. deoxyguanosine transport via diffusion (extracellular to periplasm), encoded by JPFOGHPK_05118 or JPFOGHPK_00752 or JPFOGHPK_01290 or JPFOGHPK_04068.
- hydrogen sulfide [extracellular space] <-> hydrogen sulfide [periplasm]. h2s transport via diffusion (extracellular to periplasm), encoded by JPFOGHPK_01290 or JPFOGHPK_04068 or JPFOGHPK_05118 or JPFOGHPK_00752.
- tyraminium [extracellular space] <-> tyraminium [periplasm]. tyramine transport via diffusion (extracellular to periplasm), encoded by JPFOGHPK_05118 or JPFOGHPK_00752 or JPFOGHPK_01290 or JPFOGHPK_04068.
- cytidine 5'-monophosphate(2-) [extracellular space] <-> cytidine 5'-monophosphate(2-) [periplasm]. CMP transport via diffusion (extracellular to periplasm), encoded by JPFOGHPK_05118 or JPFOGHPK_00752 or JPFOGHPK_01290 or JPFOGHPK_04068.
- dUMP(2-) [extracellular space] <-> dUMP(2-) [periplasm]. dUMP transport via diffusion (extracellular to periplasm), encoded by JPFOGHPK_05118 or JPFOGHPK_00752 or JPFOGHPK_01290 or JPFOGHPK_04068.
- 5'-xanthylate(2-) [extracellular space] <-> 5'-xanthylate(2-) [periplasm]. XMP transport via diffusion (extracellular to periplasm), encoded by JPFOGHPK_05118 or JPFOGHPK_00752 or JPFOGHPK_01290 or JPFOGHPK_04068.
- L-alanine-D-glutamate-meso-2,6-diaminoheptanedioate [extracellular space] <-> L-alanine-D-glutamate-meso-2,6-diaminoheptanedioate [periplasm]. LalaDgluMdap (tripeptide) transport via diffusion (extracellular to periplasm), encoded by JPFOGHPK_05118 or JPFOGHPK_00752 or JPFOGHPK_01290 or JPFOGHPK_04068.
- N-Acetyl-D-glucosamine(anhydrous)N-Acetylmuramic acid [extracellular space] <-> N-Acetyl-D-glucosamine(anhydrous)N-Acetylmuramic acid [periplasm]. GlcNAc-anhMurNAc transport via diffusion (extracellular to periplasm), encoded by JPFOGHPK_05118 or JPFOGHPK_00752 or JPFOGHPK_01290 or JPFOGHPK_04068.
- formaldehyde [extracellular space] <-> formaldehyde [periplasm]. formaldehyde transport via diffusion (extracellular to periplasm), encoded by JPFOGHPK_05118 or JPFOGHPK_00752 or JPFOGHPK_01290 or JPFOGHPK_04068.
- copper(2+) [extracellular space] <-> copper(2+) [periplasm]. copper (Cu+2) transport via diffusion (extracellular to periplasm), encoded by JPFOGHPK_01290 or JPFOGHPK_04068 or JPFOGHPK_05118 or JPFOGHPK_00752.
- chloride [extracellular space] <-> chloride [periplasm]. chloride (Cl-1) transport via diffusion (extracellular to periplasm), encoded by JPFOGHPK_05118 or JPFOGHPK_00752 or JPFOGHPK_01290 or JPFOGHPK_04068.
- D-cysteine zwitterion [extracellular space] <-> D-cysteine zwitterion [periplasm]. D-cysteine transport via diffusion (extracellular to periplasm), encoded by JPFOGHPK_05118 or JPFOGHPK_00752 or JPFOGHPK_01290 or JPFOGHPK_04068.
- guanosine 5'-monophosphate(2-) [extracellular space] <-> guanosine 5'-monophosphate(2-) [periplasm]. GMP transport via diffusion (extracellular to periplasm), encoded by JPFOGHPK_04068 or JPFOGHPK_05118 or JPFOGHPK_00752 or JPFOGHPK_01290.
- IMP(2-) [extracellular space] <-> IMP(2-) [periplasm]. IMP transport via diffusion (extracellular to periplasm), encoded by JPFOGHPK_05118 or JPFOGHPK_00752 or JPFOGHPK_01290 or JPFOGHPK_04068.
- 1-(sn-glycero-3-O-phosphonato)-1D-myo-inositol [extracellular space] <-> 1-(sn-glycero-3-O-phosphonato)-1D-myo-inositol [periplasm]. glycero-3-phospho-1-inositol transport via diffusion (extracellular to periplasm), encoded by JPFOGHPK_05118 or JPFOGHPK_00752 or JPFOGHPK_01290 or JPFOGHPK_04068.
- sn-glycero-3-phosphoglycerol(1-) [extracellular space] <-> sn-glycero-3-phosphoglycerol(1-) [periplasm]. glycerophoglycerol transport via diffusion (extracellular to periplasm), encoded by JPFOGHPK_05118 or JPFOGHPK_00752 or JPFOGHPK_01290 or JPFOGHPK_04068.
- glycerophosphatidylethanolamine [extracellular space] <-> glycerophosphatidylethanolamine [periplasm]. glycero-3-phosphoethanolamine transport via diffusion (extracellular to periplasm), encoded by JPFOGHPK_00752 or JPFOGHPK_01290 or JPFOGHPK_04068 or JPFOGHPK_05118.
- choline alfoscerate [extracellular space] <-> choline alfoscerate [periplasm]. glycero-3-phosphocholine transport via diffusion (extracellular to periplasm), encoded by JPFOGHPK_05118 or JPFOGHPK_00752 or JPFOGHPK_01290 or JPFOGHPK_04068.
- uridine 5'-monophosphate(2-) [extracellular space] <-> uridine 5'-monophosphate(2-) [periplasm]. UMP transport via diffusion (extracellular to periplasm), encoded by JPFOGHPK_00752 or JPFOGHPK_01290 or JPFOGHPK_04068 or JPFOGHPK_05118.
- D-glucopyranose 1-phosphate(2-) [extracellular space] <-> D-glucopyranose 1-phosphate(2-) [periplasm]. D-glucose 1-phosphate transport via diffusion, encoded by JPFOGHPK_05118 or JPFOGHPK_00752 or JPFOGHPK_01290 or JPFOGHPK_04068.
- shikimate [extracellular space] <-> shikimate [periplasm]. shikimate transport via diffusion (extracellular to periplasm), encoded by JPFOGHPK_05118 or JPFOGHPK_00752 or JPFOGHPK_01290 or JPFOGHPK_04068.
- manganese(2+) [extracellular space] <-> manganese(2+) [periplasm]. Manganese (Mn+2) transport via diffusion (extracellular to periplasm), encoded by JPFOGHPK_05118 or JPFOGHPK_00752 or JPFOGHPK_01290 or JPFOGHPK_04068.
- alpha-D-galactose 1-phosphate(2-) [extracellular space] <-> alpha-D-galactose 1-phosphate(2-) [periplasm]. D-galactose 1-phosphate transport via diffusion (extracellular to periplasm), encoded by JPFOGHPK_05118 or JPFOGHPK_00752 or JPFOGHPK_01290 or JPFOGHPK_04068.
- superoxide [extracellular space] <-> superoxide [periplasm]. superoxide anion transport via diffusion (extracellular to periplasm), encoded by JPFOGHPK_01290 or JPFOGHPK_04068 or JPFOGHPK_05118 or JPFOGHPK_00752.
- L-homoserine [extracellular space] <-> L-homoserine [periplasm]. L-homoserine transport via diffusion (extracellular to periplasm), encoded by JPFOGHPK_05118 or JPFOGHPK_00752 or JPFOGHPK_01290 or JPFOGHPK_04068.
- sulfur dioxide [extracellular space] <-> sulfur dioxide [periplasm]. SO2 transport via diffusion (extracellular to periplasm), encoded by JPFOGHPK_05118 or JPFOGHPK_00752 or JPFOGHPK_01290 or JPFOGHPK_04068.
- 2'-deoxyadenosine 5'-monophosphate(2-) [extracellular space] <-> 2'-deoxyadenosine 5'-monophosphate(2-) [periplasm]. dAMP transport via diffusion (extracellular to periplasm), encoded by JPFOGHPK_05118 or JPFOGHPK_00752 or JPFOGHPK_01290 or JPFOGHPK_04068.
- 2'-deoxycytosine 5'-monophosphate(2-) [extracellular space] <-> 2'-deoxycytosine 5'-monophosphate(2-) [periplasm]. dCMP transport via diffusion (extracellular to periplasm), encoded by JPFOGHPK_05118 or JPFOGHPK_00752 or JPFOGHPK_01290 or JPFOGHPK_04068.
- 2'-deoxyguanosine 5'-monophosphate(2-) [extracellular space] <-> 2'-deoxyguanosine 5'-monophosphate(2-) [periplasm]. dGMP transport via diffusion (extracellular to periplasm), encoded by JPFOGHPK_05118 or JPFOGHPK_00752 or JPFOGHPK_01290 or JPFOGHPK_04068.
- dTMP(2-) [extracellular space] <-> dTMP(2-) [periplasm]. dTMP transport via diffusion (extracellular to periplasm), encoded by JPFOGHPK_05118 or JPFOGHPK_00752 or JPFOGHPK_01290 or JPFOGHPK_04068.
- O-acetyl-L-serine [extracellular space] <-> O-acetyl-L-serine [periplasm]. O-Acetyl-L-serine transport via diffusion (extracellular to periplasm), encoded by JPFOGHPK_01290 or JPFOGHPK_04068 or JPFOGHPK_05118 or JPFOGHPK_00752.
- D-alanyl-D-alanine zwitterion [extracellular space] <-> D-alanyl-D-alanine zwitterion [periplasm]. D-alanyl-D-alanine (DalaDala) transport via diffusion (extracellular to periplasm), encoded by JPFOGHPK_05118 or JPFOGHPK_00752 or JPFOGHPK_01290 or JPFOGHPK_04068.
- (S)-malate(2-) [extracellular space] <-> (S)-malate(2-) [periplasm]. Malate transport via diffusion (extracellular to periplasm), encoded by JPFOGHPK_05118 or JPFOGHPK_00752 or JPFOGHPK_01290 or JPFOGHPK_04068.
- nitrate [extracellular space] <-> nitrate [periplasm]. nitrate transport via diffusion (extracellular to periplasm), encoded by JPFOGHPK_01290 or JPFOGHPK_05118 or JPFOGHPK_00752 or JPFOGHPK_04068.
- D-ribofuranose [extracellular space] <-> D-ribofuranose [periplasm]. ribose transport via diffusion (extracellular to periplasm), encoded by JPFOGHPK_05118 or JPFOGHPK_00752 or JPFOGHPK_01290 or JPFOGHPK_04068.
- thiamine(1+) [extracellular space] <-> thiamine(1+) [periplasm]. Thiamine transport via diffusion (extracellular to periplasm), encoded by JPFOGHPK_05118 or JPFOGHPK_00752 or JPFOGHPK_01290 or JPFOGHPK_04068.
- L-xylulose [extracellular space] <-> L-xylulose [periplasm]. L-xylulose transport via diffusion (extracellular to periplasm), encoded by JPFOGHPK_05118 or JPFOGHPK_00752 or JPFOGHPK_01290 or JPFOGHPK_04068.
- aldehydo-D-allose [extracellular space] <-> aldehydo-D-allose [periplasm]. Allose transport via diffusion (extracellular to periplasm), encoded by JPFOGHPK_00752 or JPFOGHPK_05118 or JPFOGHPK_01290 or JPFOGHPK_04068.
- 3,4-dihydroxyphenylacetaldehyde [extracellular space] <-> 3,4-dihydroxyphenylacetaldehyde [periplasm]. dihydroxyphenylacetaldehyde transport via diffusion (extracellular to periplasm), encoded by JPFOGHPK_05118 or JPFOGHPK_00752 or JPFOGHPK_01290 or JPFOGHPK_04068.
- L-proline [extracellular space] <-> L-proline [periplasm]. L-proline transport via diffusion (extracellular to periplasm), encoded by JPFOGHPK_01290 or JPFOGHPK_04068 or JPFOGHPK_05118 or JPFOGHPK_00752.
- 2,3-diaminopropionate [extracellular space] <-> 2,3-diaminopropionate [periplasm]. 2,3-diaminopropionate transport via diffusion, encoded by JPFOGHPK_05118 or JPFOGHPK_00752 or JPFOGHPK_01290 or JPFOGHPK_04068.
- guanosine [extracellular space] <-> guanosine [periplasm]. guanosine transport via diffusion (extracellular to periplasm), encoded by JPFOGHPK_05118 or JPFOGHPK_00752 or JPFOGHPK_01290 or JPFOGHPK_04068.
- D-glucitol [extracellular space] <-> D-glucitol [periplasm]. D-sorbitol transport via diffusion (extracellular to periplasm), encoded by JPFOGHPK_05118 or JPFOGHPK_00752 or JPFOGHPK_01290 or JPFOGHPK_04068.
- formate [extracellular space] <-> formate [periplasm]. formate transport via diffusion (extracellular to periplasm), encoded by JPFOGHPK_05118 or JPFOGHPK_00752 or JPFOGHPK_01290 or JPFOGHPK_04068.
- D-glucopyranose [extracellular space] <-> D-glucopyranose [periplasm]. glucose transport via diffusion (extracellular to periplasm), encoded by JPFOGHPK_05118 or JPFOGHPK_00752 or JPFOGHPK_01290 or JPFOGHPK_04068.
- 2-oxoglutarate(2-) [extracellular space] <-> 2-oxoglutarate(2-) [periplasm]. alpha-ketoglutarate transport via diffusion (extracellular to periplasm), encoded by JPFOGHPK_05118 or JPFOGHPK_00752 or JPFOGHPK_01290 or JPFOGHPK_04068.
- 1-(5-hydroxy-2-oxo-2,3-dihydroimidazol-4-yl)urea [extracellular space] <-> 1-(5-hydroxy-2-oxo-2,3-dihydroimidazol-4-yl)urea [periplasm]. allantoin transport via diffusion (extracellular to periplasm), encoded by JPFOGHPK_05118 or JPFOGHPK_00752 or JPFOGHPK_01290 or JPFOGHPK_04068.
- L-asparagine [extracellular space] <-> L-asparagine [periplasm]. L-asparagine transport via diffusion (extracellular to periplasm), encoded by JPFOGHPK_05118 or JPFOGHPK_00752 or JPFOGHPK_01290 or JPFOGHPK_04068.
- propanal [extracellular space] <-> propanal [periplasm]. propanal transport via diffusion (extracellular to periplasm), encoded by JPFOGHPK_05118 or JPFOGHPK_00752 or JPFOGHPK_01290 or JPFOGHPK_04068.
- calcium(2+) [extracellular space] <-> calcium(2+) [periplasm]. calcium (Ca+2) transport via diffusion (extracellular to periplasm) (EC 3.6.3.8), encoded by JPFOGHPK_05118 or JPFOGHPK_00752 or JPFOGHPK_01290 or JPFOGHPK_04068.
- copper(1+) [extracellular space] <-> copper(1+) [periplasm]. copper (Cu+1) transport via diffusion (extracellular to periplasm), encoded by JPFOGHPK_05118 or JPFOGHPK_00752 or JPFOGHPK_01290 or JPFOGHPK_04068.
- (R)-propane-1,2-diol [extracellular space] <-> (R)-propane-1,2-diol [periplasm]. (R)-Propane-1,2-diol transport via diffusion (extracellular to periplasm), encoded by JPFOGHPK_05118 or JPFOGHPK_00752 or JPFOGHPK_01290 or JPFOGHPK_04068.
- L-prolinylglycine zwitterion [extracellular space] <-> L-prolinylglycine zwitterion [periplasm]. L-Prolinylglycine transport via diffusion (extracellular to periplasm), encoded by JPFOGHPK_05118 or JPFOGHPK_00752 or JPFOGHPK_01290 or JPFOGHPK_04068.
- beta-D-fructofuranose 6-phosphate(2-) [extracellular space] <-> beta-D-fructofuranose 6-phosphate(2-) [periplasm]. fructose 6-phosphate transport via diffusion (extracellular to periplasm), encoded by JPFOGHPK_05118 or JPFOGHPK_00752 or JPFOGHPK_01290 or JPFOGHPK_04068.
- alpha-D-glucosamine 6-phosphate(1-) [extracellular space] <-> alpha-D-glucosamine 6-phosphate(1-) [periplasm]. D-glucosamine 6-phosphate transport via diffusion (extracellular to periplasm), encoded by JPFOGHPK_05118 or JPFOGHPK_00752 or JPFOGHPK_01290 or JPFOGHPK_04068.
- L-cysteinylglycine zwitterion [extracellular space] <-> L-cysteinylglycine zwitterion [periplasm]. L-Cysteinylglycine transport via diffusion (extracellular to periplasm), encoded by JPFOGHPK_05118 or JPFOGHPK_00752 or JPFOGHPK_01290 or JPFOGHPK_04068.
- glutathione disulfide(2-) [extracellular space] <-> glutathione disulfide(2-) [periplasm]. glutathione (ox) transport via diffusion (extracellular to periplasm), encoded by JPFOGHPK_05118 or JPFOGHPK_00752 or JPFOGHPK_01290 or JPFOGHPK_04068.
- glutathionate(1-) [extracellular space] <-> glutathionate(1-) [periplasm]. glutathione transport via diffusion (extracellular to periplasm), encoded by JPFOGHPK_05118 or JPFOGHPK_00752 or JPFOGHPK_01290 or JPFOGHPK_04068.
- L-galactonate [extracellular space] <-> L-galactonate [periplasm]. L-galactonate transport via diffusion (extracellular to periplasm), encoded by JPFOGHPK_04068 or JPFOGHPK_01290 or JPFOGHPK_00752 or JPFOGHPK_05118.
- (R)-malate(2-) [extracellular space] <-> (R)-malate(2-) [periplasm]. D-Malate transport via diffusion (extracellular to periplasm), encoded by JPFOGHPK_01290 or JPFOGHPK_04068 or JPFOGHPK_05118 or JPFOGHPK_00752.
- orotate [extracellular space] <-> orotate [periplasm]. Orotate transport via diffusion (extracellular to periplasm), encoded by JPFOGHPK_01290 or JPFOGHPK_00752 or JPFOGHPK_04068 or JPFOGHPK_05118.
- 5-dehydro-D-gluconate [extracellular space] <-> 5-dehydro-D-gluconate [periplasm]. 5-Dehydro-D-gluconate transport via diffusion (extracellular to periplasm), encoded by JPFOGHPK_01290 or JPFOGHPK_05118 or JPFOGHPK_00752 or JPFOGHPK_04068.
- tungstate [extracellular space] <-> tungstate [periplasm]. tungstate transport via diffusion (extracellular to periplasm), encoded by JPFOGHPK_00752 or JPFOGHPK_04068 or JPFOGHPK_01290 or JPFOGHPK_05118.
- S-methyl-5-thio-D-ribofuranose [extracellular space] <-> S-methyl-5-thio-D-ribofuranose [periplasm]. 5-Methylthio-D-ribose transport via proton diffusion (extracellular to periplasm), encoded by JPFOGHPK_01290 or JPFOGHPK_00752 or JPFOGHPK_04068 or JPFOGHPK_05118.
- propionate [extracellular space] <-> propionate [periplasm]. propionate transport via diffusion, encoded by JPFOGHPK_05118 or JPFOGHPK_01290 or JPFOGHPK_00752 or JPFOGHPK_04068.
- psicosyllysine(1+) [extracellular space] <-> psicosyllysine(1+) [periplasm]. psicoselysine transporter via diffusion (extracellular), encoded by JPFOGHPK_00752 or JPFOGHPK_04068 or JPFOGHPK_01290 or JPFOGHPK_05118.
- thymine [extracellular space] <-> thymine [periplasm]. thymine transport via diffusion (extracellular to periplasm), encoded by JPFOGHPK_05118 or JPFOGHPK_01290 or JPFOGHPK_04068 or JPFOGHPK_00752.
- L-alanyl-D-glutamate(1-) [extracellular space] <-> L-alanyl-D-glutamate(1-) [periplasm]. L-alanyl-D-glutamate transport via diffusion (extracellular to periplasm), encoded by JPFOGHPK_04068 or JPFOGHPK_01290 or JPFOGHPK_05118 or JPFOGHPK_00752.
- 3-hydroxypropionate [extracellular space] <-> 3-hydroxypropionate [periplasm]. 3-hydroxypropionate transport via diffusion (extracellular to periplasm), encoded by JPFOGHPK_01290 or JPFOGHPK_00752 or JPFOGHPK_04068 or JPFOGHPK_05118.
- minocycline zwitterion [extracellular space] <-> minocycline zwitterion [periplasm]. Minocycline transport via diffusion (extracellular to periplasm), encoded by JPFOGHPK_01290 or JPFOGHPK_05118 or JPFOGHPK_00752 or JPFOGHPK_04068.
- doxorubicin [extracellular space] <-> doxorubicin [periplasm]. Doxorubicin transport via diffusion (extracellular to periplasm), encoded by JPFOGHPK_00752 or JPFOGHPK_04068 or JPFOGHPK_01290 or JPFOGHPK_05118.
- selenate [extracellular space] <-> selenate [periplasm]. selenate transport via diffusion (extracellular to periplasm), encoded by JPFOGHPK_01290 or JPFOGHPK_00752 or JPFOGHPK_04068 or JPFOGHPK_05118.
- methanol [extracellular space] <-> methanol [periplasm]. Methanol transport via diffusion (extracellular to periplasm), encoded by JPFOGHPK_00752 or JPFOGHPK_01290 or JPFOGHPK_04068 or JPFOGHPK_05118.
- tetracycline zwitterion [extracellular space] <-> tetracycline zwitterion [periplasm]. Tetracycline transport via diffusion (extracellular to periplasm), encoded by JPFOGHPK_00752 or JPFOGHPK_05118 or JPFOGHPK_01290 or JPFOGHPK_04068.
- chloramphenicol [extracellular space] <-> chloramphenicol [periplasm]. Chloramphenicol transport via diffusion (extracellular to periplasm), encoded by JPFOGHPK_04068 or JPFOGHPK_00752 or JPFOGHPK_01290 or JPFOGHPK_05118.
- L-alanyl-L-glutamate(1-) [extracellular space] <-> L-alanyl-L-glutamate(1-) [periplasm]. L-alanyl-L-glutamate transport via diffusion (extracellular to periplasm), encoded by JPFOGHPK_01290 or JPFOGHPK_05118 or JPFOGHPK_00752 or JPFOGHPK_04068.
- selenite(2-) [extracellular space] <-> selenite(2-) [periplasm]. selenite transport via diffusion (extracellular to periplasm), encoded by JPFOGHPK_01290 or JPFOGHPK_00752 or JPFOGHPK_04068 or JPFOGHPK_05118.
- D-tartrate(2-) [extracellular space] <-> D-tartrate(2-) [periplasm]. D-tartrate transport via diffusion (extracellular to periplasm), encoded by JPFOGHPK_01290 or JPFOGHPK_04068 or JPFOGHPK_05118 or JPFOGHPK_00752.
- biotinate [extracellular space] <-> biotinate [periplasm]. Biotin transport via diffusion (extracellular to periplasm), encoded by JPFOGHPK_04068 or JPFOGHPK_01290 or JPFOGHPK_05118 or JPFOGHPK_00752.
- hydroquinone O-beta-D-glucopyranoside [extracellular space] -> hydroquinone O-beta-D-glucopyranoside [periplasm]. arbutin transport via diffusion (extracellular to periplasm), encoded by JPFOGHPK_04068 or JPFOGHPK_00752 or JPFOGHPK_01290 or JPFOGHPK_05118.
- pyridoxal [extracellular space] <-> pyridoxal [periplasm]. pyridoxal transport via diffusion (extracellular), encoded by JPFOGHPK_04068 or JPFOGHPK_00752 or JPFOGHPK_01290 or JPFOGHPK_05118.
- pyridoxine [extracellular space] <-> pyridoxine [periplasm]. pyridoxine transport via diffusion (extracellular), encoded by JPFOGHPK_04068 or JPFOGHPK_00752 or JPFOGHPK_01290 or JPFOGHPK_05118.
- D-xylonate [extracellular space] <-> D-xylonate [periplasm]. D-xylonate transport via diffusion (extracellular), encoded by JPFOGHPK_01290 or JPFOGHPK_00752 or JPFOGHPK_04068.
- pyridoxaminium(1+) [extracellular space] <-> pyridoxaminium(1+) [periplasm]. pyridoxamine transport via diffusion (extracellular), encoded by JPFOGHPK_04068 or JPFOGHPK_00752 or JPFOGHPK_01290 or JPFOGHPK_05118.
- pseudouridine [extracellular space] <-> pseudouridine [periplasm]. Pseudouridine transport via diffusion (extracellular to periplasm), encoded by JPFOGHPK_00752 or JPFOGHPK_01290 or JPFOGHPK_04068 or JPFOGHPK_05118.
- N,N'-diacetylchitobiose [extracellular space] <-> N,N'-diacetylchitobiose [periplasm]. chitobiose transport via diffusion (extracellular to periplasm), encoded by JPFOGHPK_04068 or JPFOGHPK_00752 or JPFOGHPK_01290 or JPFOGHPK_05118 or JPFOGHPK_00359.
- (S)-carnitine [extracellular space] <-> (S)-carnitine [periplasm]. D-carnitine transport via diffusion (extracellular to periplasm), encoded by JPFOGHPK_01290 or JPFOGHPK_04068 or JPFOGHPK_05118 or JPFOGHPK_00752.
- 7H-purine-2,6,8-triol [extracellular space] <-> 7H-purine-2,6,8-triol [periplasm]. uric acid transport, encoded by JPFOGHPK_04068 or JPFOGHPK_05118 or JPFOGHPK_00752 or JPFOGHPK_01290.
- fluoride [periplasm] <-> fluoride [extracellular space]. Fluoride transport via diffusion, encoded by JPFOGHPK_05118 or JPFOGHPK_00752 or JPFOGHPK_04068 or JPFOGHPK_01290.
- L-cystine [extracellular space] <-> L-cystine [periplasm]. L cystine transport via diffusion extracellular to periplasm, encoded by JPFOGHPK_00752 or JPFOGHPK_05118 or JPFOGHPK_01290 or JPFOGHPK_04068.
- Fusidic acid [extracellular space] <-> Fusidic acid [periplasm]. Fusidic acid transport via diffusion (extracellular to periplasm), encoded by JPFOGHPK_04068 or JPFOGHPK_00752 or JPFOGHPK_01290 or JPFOGHPK_05118.
- (-)-quinic acid [extracellular space] <-> (-)-quinic acid [periplasm]. Quinate transport via diffusion (extracellular to periplasm), encoded by JPFOGHPK_04068 or JPFOGHPK_01290 or JPFOGHPK_05118 or JPFOGHPK_00752.